Fatty acid metabolism - Methanothermobacter sp. EMTCatA1
KEGG pathway mete01212
Organism: Methanothermobacter sp. EMTCatA1 (Prokaryotes > Archaea > Methanobacteriota > Methanothermobacter)
Genes are placed on KEGG's reference pathway by orthology. The organism may not use every step.
Class: Pathway map

Reactions
* 3-Oxohexanoyl-CoA <=> Butanoyl-CoA + Acetyl-CoA. Acetyl-CoA + Butanoyl-CoA <=> CoA + 3-Oxohexanoyl-CoA (R01177, EC 2.3.1.9). Catalysed by acetyl-CoA C-acetyltransferase: pcaF (tca_00760).
* Acetoacetyl-CoA <=> Acetyl-CoA. 2 Acetyl-CoA <=> CoA + Acetoacetyl-CoA (R00238, EC 2.3.1.9). Catalysed by acetyl-CoA C-acetyltransferase: pcaF.
